Pentose phosphate pathway in Corynebacterium kutscheri
Subsystem of KBase model GCF_000980835.1, a genome-scale metabolic model of Corynebacterium kutscheri. It holds 12 reactions and 12 genes.
The model file names no subsystems; reactions are grouped by the subsystem or pathway that their identifiers have in BiGG, VMH, KEGG or MetaCyc, so a group may be only a fragment of its pathway.

1. ATP:D-ribose 5-phosphotransferase, EC 2.7.1.15
   ATP + D-Ribose <=> ADP + H+ + ribose-5-phosphate  (cytosol)
   Genes: UL82_RS09880
   KEGG R01051

2. D-ribose-5-phosphate aldose-ketose-isomerase, EC 5.3.1.6
   ribose-5-phosphate <=> D-Ribulose5-phosphate  (cytosol)
   Genes: UL82_RS03300
   KEGG R01056

3. D-Ribulose-5-phosphate 3-epimerase, EC 5.1.3.1
   D-Ribulose5-phosphate <=> D-Xylulose5-phosphate  (cytosol)
   Genes: UL82_RS05460
   KEGG R01529

4. Sedoheptulose-7-phosphate:D-glyceraldehyde-3-phosphate glycolaldehyde transferase, EC 2.2.1.1
   Glyceraldehyde3-phosphate + Sedoheptulose7-phosphate <=> ribose-5-phosphate + D-Xylulose5-phosphate  (cytosol)
   Genes: UL82_RS05365
   KEGG R01641

5. ATP:D-ribose-5-phosphate diphosphotransferase, EC 2.7.6.1
   ATP + ribose-5-phosphate <=> AMP + H+ + PRPP  (cytosol)
   Genes: UL82_RS08020
   KEGG R01049

6. 2-deoxy-D-ribose-5-phosphate acetaldehyde-lyase (D-glyceraldehyde-3-phosphate-forming), EC 4.1.2.4
   deoxyribose-5-phosphate <=> Acetaldehyde + Glyceraldehyde3-phosphate  (cytosol)
   Genes: UL82_RS01120 and UL82_RS04355
   KEGG R01066

7. sedoheptulose-7-phosphate:D-glyceraldehyde-3-phosphate glyceronetransferase, EC 2.2.1.2
   Glyceraldehyde3-phosphate + Sedoheptulose7-phosphate <=> D-fructose-6-phosphate + D-Erythrose4-phosphate  (cytosol)
   Genes: UL82_RS05370
   KEGG R08575

8. Deoxyribokinase, EC 2.7.1.15
   ADP + H+ + deoxyribose-5-phosphate <=> ATP + Thyminose  (cytosol)
   Genes: UL82_RS09880
   KEGG R02750

9. ATP:D-Gluconate 6-phosphotransferase, EC 2.7.1.12
   ATP + GLCN <=> ADP + H+ + 6-Phospho-D-gluconate  (cytosol)
   Genes: UL82_RS10245
   KEGG R01737

10. 6-Phospho-D-gluconate:NADP+ 2-oxidoreductase (decarboxylating), EC 1.1.1.351, 1.1.1.44
   NADP + 6-Phospho-D-gluconate => NADPH + CO2 + D-Ribulose5-phosphate  (cytosol)
   Genes: UL82_RS04890
   KEGG R01528

11. beta-D-Glucose-6-phosphate:NADP+ 1-oxoreductase, EC 1.1.1.49
   NADP + beta-D-Glucose 6-phosphate <=> NADPH + H+ + 6-phospho-D-glucono-1-5-lactone  (cytosol)
   Genes: UL82_RS05375
   KEGG R02736

12. 6-Phospho-D-glucono-1,5-lactone lactonohydrolase, EC 3.1.1.31
   H2O + 6-phospho-D-glucono-1-5-lactone => H+ + 6-Phospho-D-gluconate  (cytosol)
   Genes: UL82_RS10630
   KEGG R02035